Path2Models BMID000000140899: Taurine and hypotaurine metabolism
Organism: Streptococcus suis (strain SC84)
4 reactions and 6 genes.
The model assigns no subsystems; reactions are grouped by the KEGG pathway of their KEGG reaction, so a group may be only a fragment of its pathway. Arrows are two-way because the pipeline did not curate directions.

- CoA + acetyl phosphate(2-) ⇌ acetyl-CoA(4-) + phosphate in the intracellular. acetyl-CoA:phosphate acetyltransferase (EC 2.3.1.8), encoded by SSUSC84_0956 or MetaCyc_GJFC_1021_MONOMER.
- acetyl phosphate(2-) + ADP ⇌ acetate + ATP in the intracellular. ATP:acetate phosphotransferase (EC 2.7.2.1, 2.7.2.15), encoded by SSUSC84_0129 or MetaCyc_GJFC_166_MONOMER.
- H2O + NAD(+) + L-glutamate ⇌ H(+) + NADH(2-) + NH4(+) + 2-oxoglutarate in the intracellular. L-glutamate:NAD+ oxidoreductase (deaminating) (EC 1.4.1.2, 1.4.1.3, 1.4.1.4), encoded by SSUSC84_0223.
- H2O + L-alanine zwitterion + NAD(+) ⇌ H(+) + NADH(2-) + NH4(+) + pyruvate in the intracellular. L-Alanine:NAD+ oxidoreductase (deaminating) (EC 1.4.1.1), encoded by SSUSC84_0306.